One subsystem of AGORA2 Escherichia coli KTE200, a genome-scale metabolic model of Escherichia coli KTE200, version 2.01: 86 reactions and 73 genes.

- 2,3-cyclic UMP(1-) + H2O => 3-UMP(2-) + H+ in the cytosol. 2,3-Cyclic UMP 3-nucleotidohydrolase (EC 3.1.4.16), encoded by A15A_RS01935.
- 2,3-Cyclic CMP + H2O => 3-cmp + H+ in the cytosol. 2,3-Cyclic CMP 3-nucleotidohydrolase (EC 3.1.4.16), encoded by A15A_RS01935.
- 2,3-Cyclic AMP + H2O => 3-AMP(2-) + H+ in the cytosol. 2,3-Cyclic AMP 3-nucleotidohydrolase (EC 3.1.4.16), encoded by A15A_RS01935.
- 2,3-Cyclic GMP + H2O => 3-GMP + H+ in the cytosol. 2,3-Cyclic GMP 3-nucleotidohydrolase (EC 3.1.4.16), encoded by A15A_RS01935.
- AMP + ATP <=> 2 ADP in the cytosol. Adenylate Kinase (EC 2.7.4.3), encoded by 1181746.3.848_17.peg.
- AMP + GTP <=> ADP + GDP in the cytosol. Adentylate Kinase (GTP) (EC 2.7.4.10, 2.7.4.4), encoded by 1181746.3.848_17.peg.
- ATP => 3,5-cyclic AMP(1-) + Diphosphate in the cytosol. Adenylate Cyclase (EC 4.6.1.1), encoded by (WP_000281696.1 or A15A_RS01120 or A15A_RS03935) or (A15A_RS03935 or WP_000281696.1 or A15A_RS01120).
- 3,5-cyclic AMP(1-) + H2O => AMP + H+ in the cytosol. 3, 5-Cyclic-Nucleotide Phosphodiesterase (EC 3.1.4.17, 3.1.4.53), encoded by A15A_RS01210.
- ADPribose + H2O => AMP + 2 H+ + alpha-D-Ribose 5-phosphate in the cytosol. ADPribose Diphosphatase (EC 3.6.1.13), encoded by WP_000917117.1 or A15A_RS01200.
- AMP + H2O => Adenine + alpha-D-Ribose 5-phosphate in the cytosol. AMP nucleosidase (EC 3.2.2.4), encoded by A15A_RS12395 or WP_001060231.1.
- Adenine + H2O + H+ => Hypoxanthine + Ammonium in the cytosol. adenine deaminase (EC 3.5.4.2), encoded by WP_001065715.1 or A15A_RS04605.
- H2O + Hypoxanthine + NAD+ => H+ + NADH + Xanthine in the cytosol. hypoxanthine dehydrogenase (EC 1.17.1.4), encoded by A15A_RS21415 or A15A_RS07620 or A15A_RS07615 or A15A_RS07610.
- phosphate + xanthosine <=> alpha-D-Ribose 1-phosphate + Xanthine in the cytosol. Purine-Nucleoside Phosphorylase (Xanthosine) (EC 2.4.2.-, 2.4.2.1), encoded by A15A_RS23095 or WP_000224877.1.
- Adenosine + phosphate <=> Adenine + alpha-D-Ribose 1-phosphate in the cytosol. Purine-Nucleoside Phosphorylase (Adenosine) (EC 2.4.2.1), encoded by A15A_RS23095 or WP_000224877.1.
- P(1),P(4)-bis(5-adenosyl) tetraphosphate(4-) + H2O => 2 ADP + 2 H+ in the cytosol. Ap4A hydrolase (EC 3.6.1.41), encoded by A15A_RS22750.
- H2O + adenosine 3,5-bismonophosphate(4-) => AMP + phosphate in the cytosol. 3, 5-Bisphosphate Nucleotidase (EC 3.1.3.7, 3.1.3.97), encoded by A15A_RS01930.
- 3,5-Cyclic nucleotide + H2O <=> Nucleoside 5-phosphate in the cytosol. 3,5-Cyclic-nucleotide 5-nucleotidohydrolase, encoded by A15A_RS01210.
- ATP + Cytidine => ADP + CMP + H+ in the cytosol. ATPcytidine 5-Phosphotransferase (EC 2.7.1.213, 2.7.1.48), encoded by A15A_RS11755 or WP_001295424.1 or (A15A_RS07995 or WP_000808352.1).
- Cytidine + GTP => CMP + GDP + H+ in the cytosol. cytidine kinase (GTP) (EC 2.7.1.213, 2.7.1.48), encoded by A15A_RS11755 or WP_001295424.1 or (A15A_RS07995 or WP_000808352.1).
- ATP + CMP <=> ADP + CDP in the cytosol. Cytidylate Kinase (CMP) (EC 2.7.4.14, 2.7.4.25), encoded by A15A_RS17955 or WP_000125016.1.
- AMP + CTP <=> ADP + CDP in the cytosol. adenylate kinase (CTP), encoded by 1181746.3.848_17.peg.
- ATP + CDP <=> ADP + CTP in the cytosol. Nucleoside-Diphosphate Kinase (ATP:CDP) (EC 2.7.4.6), encoded by A15A_RS09360 or WP_000963837.1.
- CTP + H2O + H+ => Ammonium + UTP in the cytosol. dCTP deaminase (EC 3.5.4.13), encoded by WP_001234777.1 or A15A_RS11760.
- ATP + Ammonium + UTP => ADP + CTP + 2 H+ + phosphate in the cytosol. CTP Synthase (NH3) (EC 6.3.4.2), encoded by A15A_RS08095 or (A15A_RS00540 or WP_000207680.1).
- CTP + Reduced thioredoxin => dCTP + H2O + Oxidized thioredoxin in the cytosol. ribonucleoside-triphosphate reductase (CTP) (EC 1.17.4.2), encoded by A15A_RS01835.
- AMP + dCTP <=> ADP + dCDP in the cytosol. adenylate kinase (dCTP), encoded by 1181746.3.848_17.peg.
- ATP + dCMP <=> ADP + dCDP in the cytosol. Cytidylate Kinase (dCMP) (EC 2.7.4.13, 2.7.4.14, 2.7.4.25), encoded by WP_000125016.1 or A15A_RS17955.
- ATP + dCDP <=> ADP + dCTP in the cytosol. Nucleoside-Diphosphate Kinase (ATP:dCDP) (EC 2.7.4.6), encoded by A15A_RS09360 or WP_000963837.1.
- dCTP + H2O + H+ => dUTP + Ammonium in the cytosol. dCTP deaminase (EC 3.5.4.13), encoded by A15A_RS11760 or WP_001234777.1.
- AMP + dUTP <=> ADP + dUDP in the cytosol. adenylate kinase (dUTP), encoded by 1181746.3.848_17.peg.
- ATP + dUDP <=> ADP + dUTP in the cytosol. Nucleoside-Diphosphate Kinase (ATP:dUDP) (EC 2.7.4.6), encoded by A15A_RS09360 or WP_000963837.1.
- ATP + dUMP <=> ADP + dUDP in the cytosol. ATP:dUMP Phosphotransferase (EC 3.2.1.18), encoded by A15A_RS02535 or WP_001295237.1 or A15A_RS04750.
- Cytidine + UTP => CMP + H+ + UDP in the cytosol. UTPcytidine 5-phosphotransferase (EC 2.7.1.48), encoded by A15A_RS11755 or WP_001295424.1 or (A15A_RS07995 or WP_000808352.1).
- ATP + UDP <=> ADP + UTP in the cytosol. Nucleoside-Diphosphate Kinase (ATP:UDP) (EC 2.7.4.6), encoded by 1181746.3.3155_16.peg.
- Reduced thioredoxin + UTP => dUTP + H2O + Oxidized thioredoxin in the cytosol. ribonucleoside-triphosphate reductase (UTP) (EC 1.17.4.2), encoded by A15A_RS01835.
- AMP + UTP <=> ADP + UDP in the cytosol. Uridine triphosphate:AMP phosphotransferase (EC 2.7.4.10), encoded by 1181746.3.848_17.peg.
- CDP + Reduced thioredoxin => dCDP + H2O + Oxidized thioredoxin in the cytosol. Ribonucleoside-Diphosphate Reductase (CDP) (EC 1.17.4.1), encoded by A15A_RS10935 or (A15A_RS08620 and A15A_RS08610 and A15A_RS08615) or A15A_RS10940.
- ATP + dGMP <=> ADP + dGDP in the cytosol. Deoxyguanylate Kinase (dGMP:ATP) (EC 2.7.4.12, 2.7.4.13, 2.7.4.8), encoded by (A15A_RS04750 or WP_001295237.1 or A15A_RS02535) or (WP_001295237.1 or A15A_RS04750 or A15A_RS02535).
- AMP + dGTP <=> ADP + dGDP in the cytosol. adenylate kinase (dGTP), encoded by 1181746.3.848_17.peg.
- ATP + dGDP <=> ADP + dGTP in the cytosol. Nucleoside-Diphosphate Kinase (ATP:dGDP) (EC 2.7.4.6), encoded by A15A_RS09360 or WP_000963837.1.
- dGTP + H2O => Deoxyguanosine + triphosphate(5-) in the cytosol. Nucleoside triphosphate tripolyhydrolase (EC 3.1.5.1), encoded by WP_000057068.1.
- AMP + triphosphate(5-) <=> ADP + Diphosphate in the cytosol. adenylate kinase (Inorganic triphosphate) (EC 2.7.4.3), encoded by A15A_RS20480 or WP_001220233.1.
- ATP + Deoxyuridine => ADP + dUMP + H+ in the cytosol. Deoxyuridine Kinase (ATP:Deoxyuridine) (EC 2.7.1.145, 2.7.1.21), encoded by (WP_000068076.1 or A15A_RS15880) or WP_001173673.1.
- dUMP + 5,10-Methylenetetrahydrofolate => 7,8-Dihydrofolate + dTMP in the cytosol. Thymidylate Synthase (EC 2.1.1.45), encoded by 1181746.3.3476_20.peg.
- ATP + dTMP => ADP + dTDP in the cytosol. DTMP Kinase (EC 2.7.4.12, 2.7.4.13, 2.7.4.9), encoded by WP_001257002.1 or A15A_RS17110.
- AMP + dTTP <=> ADP + dTDP in the cytosol. adenylate kinase (dTTP), encoded by 1181746.3.848_17.peg.
- ATP + dTDP <=> ADP + dTTP in the cytosol. Nucleoside-Diphosphate Kinase (ATP:dTDP) (EC 2.7.4.6), encoded by A15A_RS09360 or WP_000963837.1.
- Deoxyuridine + phosphate <=> 2-Deoxy-D-ribose 1-phosphate + uracil in the cytosol. Deoxyuridine Phosphorylase (EC 2.4.2.1, 2.4.2.2, 2.4.2.3, 2.4.2.4), encoded by A15A_RS23095 or WP_000224877.1.
- Guanosine 3-diphosphate 5-triphosphate + H2O => H+ + phosphate + Guanosine 3,5-bis(diphosphate) in the cytosol. guanosine-5-triphosphate,3-diphosphate diphosphatase (EC 3.6.1.40), encoded by WP_001309088.1 or A15A_RS04070.
- H2O + Guanosine 3,5-bis(diphosphate) => GDP + Diphosphate in the cytosol. guanosine-3,5-bis(diphosphate) 3-diphosphatase (EC 3.1.7.2), encoded by A15A_RS04740 or A15A_RS08085.
- H2O + Inosine => Hypoxanthine + D-ribose in the cytosol. Inosine hydrolase (EC 3.2.2.8), encoded by A15A_RS11295 or A15A_RS22845.
- ATP + GDP <=> ADP + GTP in the cytosol. Nucleoside-Diphosphate Kinase (ATP:GDP) (EC 2.7.4.6), encoded by A15A_RS09360 or WP_000963837.1.
- ATP + dIDP <=> ADP + dITP(4-) in the cytosol. Nucleoside-Diphosphate Kinase (ATP:DIDP) (EC 2.7.4.6), encoded by WP_000963837.1.
- ATP + Nucleoside phosphate <=> ADP + Nucleoside diphosphate in the cytosol. ATP:nucleoside-phosphate phosphotransferase, encoded by A15A_RS02535 or WP_001295237.1 or A15A_RS04750.
- dAMP(2-) + H2O => 2-deoxyadenosine + phosphate in the cytosol. 5-Nucleotidase (dAMP) (EC 3.1.3.5, 3.1.3.89), encoded by A15A_RS03280 or A15A_RS20450.
- 2-deoxyadenosine + H2O + H+ => Deoxyinosine + Ammonium in the cytosol. Deoxyadenosine Deaminase (EC 3.5.4.4), encoded by WP_000567490.1 or A15A_RS14130.
- AMP + H2O => Adenosine + phosphate in the cytosol. 5-Nucleotidase (AMP) (EC 3.1.3.5), encoded by A15A_RS03280 or A15A_RS20450.
- Adenosine + ATP => ADP + AMP + H+ in the cytosol. Adenosine Kinase (EC 2.7.1.20, 2.7.1.74), encoded by A15A_RS22495 or WP_001269513.1.
- dGMP + H2O => Deoxyguanosine + phosphate in the cytosol. 5-Nucleotidase (dGMP) (EC 3.1.3.5, 3.1.3.89), encoded by A15A_RS03280 or A15A_RS20450.
- 3,5-cyclic GMP(1-) + H2O => GMP + H+ in the cytosol. 3, 5-Cyclic-Nucleotide Phosphodiesterase (EC 3.1.4.17, 3.1.4.35), encoded by A15A_RS01210.
- ATP + GMP <=> ADP + GDP in the cytosol. Guanylate Kinase (GMP:ATP) (EC 2.7.4.8), encoded by (A15A_RS02535 or WP_001295237.1 or A15A_RS04750) or (WP_001295237.1 or A15A_RS04750 or A15A_RS02535).
- dATP + GMP <=> dADP + GDP in the cytosol. guanylate kinase (GMPdATP) (EC 2.7.4.8), encoded by A15A_RS02535 or A15A_RS04750 or WP_001295237.1.
- AMP + dATP <=> ADP + dADP in the cytosol. adenylate kinase (dATP), encoded by 1181746.3.848_17.peg.
- ATP + dADP <=> ADP + dATP in the cytosol. Nucleoside-Diphosphate Kinase (ATP:dADP) (EC 2.7.4.6), encoded by A15A_RS09360 or WP_000963837.1.
- ATP + dAMP(2-) <=> ADP + dADP in the cytosol. ATP:AMP Phosphotransferase Ec:2.7.4.11, encoded by A15A_RS20480 or WP_001220233.1.
- GMP + 2 H+ + NADPH => IMP + NADP+ + Ammonium in the cytosol. GMP Reductase (EC 1.7.1.7), encoded by 1181746.3.428.peg.
- L-aspartate + GTP + IMP => N6-(1,2-Dicarboxyethyl)-AMP + GDP + 2 H+ + phosphate in the cytosol. Adenylosuccinate Synthase (EC 6.3.4.4), encoded by 1181746.3.4684.peg.
- H2O + IMP + NAD+ => H+ + NADH + Xanthosine 5-phosphate in the cytosol. IMP Dehydrogenase (EC 1.1.1.205), encoded by 1181746.3.3139_19.peg.
- ATP + L-glutamine + H2O + Xanthosine 5-phosphate => AMP + L-glutamate + GMP + 2 H+ + Diphosphate in the cytosol. GMP Synthase (EC 6.3.5.2), encoded by 1181746.3.3140_17.peg.
- GMP + H2O => Guanosine + phosphate in the cytosol. 5-Nucleotidase (GMP) (EC 3.1.3.5), encoded by A15A_RS20450 or A15A_RS03280.
- Guanosine + H2O => Guanine + D-ribose in the cytosol. Guanosine ribohydrolase (EC 3.2.2.1), encoded by A15A_RS22845 or A15A_RS11295.
- ATP + Guanosine => ADP + GMP + H+ in the cytosol. guanosine kinase (EC 2.7.1.73), encoded by A15A_RS20465.
- Guanosine + H2O + H+ <=> Ammonium + xanthosine in the cytosol. Guanosine Aminohydrolase (EC 3.5.4.15), encoded by A15A_RS11935.
- H2O + xanthosine => D-ribose + Xanthine in the cytosol. Xanthosine hydrolase (EC 3.2.2.8), encoded by A15A_RS22845 or A15A_RS11295.
- H2O + Xanthosine 5-phosphate => phosphate + xanthosine in the cytosol. 5-Nucleotidase (XMP) (EC 3.1.3.5), encoded by A15A_RS20450 or A15A_RS03280.
- ADP + Reduced thioredoxin => dADP + H2O + Oxidized thioredoxin in the cytosol. Ribonucleoside-Diphosphate Reductase (ADP) (EC 1.17.4.1), encoded by A15A_RS10935 or (A15A_RS08610 and A15A_RS08620 and A15A_RS08615) or A15A_RS10940.
- GDP + Reduced thioredoxin => dGDP + H2O + Oxidized thioredoxin in the cytosol. Ribonucleoside-Diphosphate Reductase (GDP) (EC 1.17.4.1), encoded by A15A_RS10935 or (A15A_RS08610 and A15A_RS08620 and A15A_RS08615) or A15A_RS10940.
- Reduced thioredoxin + UDP => dUDP + H2O + Oxidized thioredoxin in the cytosol. Ribonucleoside-Diphosphate Reductase (UDP) (EC 1.17.4.1), encoded by A15A_RS10935 or (A15A_RS08615 and A15A_RS08620 and A15A_RS08610) or A15A_RS10940.
- ATP + Reduced thioredoxin => dATP + H2O + Oxidized thioredoxin in the cytosol. ribonucleoside-triphosphate reductase (ATP) (EC 1.17.4.2), encoded by A15A_RS01835.
- GTP + Reduced thioredoxin => dGTP + H2O + Oxidized thioredoxin in the cytosol. ribonucleoside-triphosphate reductase (GTP) (EC 1.17.4.2), encoded by A15A_RS01835.
- ATP + H+ + sulfate => 5-adenylyl sulfate(2-) + Diphosphate in the cytosol. Sulfate Adenylyltransferase (EC 2.7.7.4), encoded by 1181746.3.3389_9.peg or 1181746.3.3390_10.peg.
- 5-adenylyl sulfate(2-) + ATP => ADP + H+ + Phosphoadenosine phosphosulfate in the cytosol. Adenylyl-Sulfate Kinase (EC 2.7.1.25), encoded by 1181746.3.3388.peg.
- ATP + Thymidine => ADP + dTMP + H+ in the cytosol. Thymidine Kinase (ATP:Thymidine) (EC 2.7.1.145, 2.7.1.21), encoded by (A15A_RS15880 or WP_000068076.1) or WP_001173673.1.
- ATP + UMP <=> ADP + UDP in the cytosol. UMP Kinase (EC 2.7.4.14, 2.7.4.22, 2.7.4.4), encoded by (A15A_RS20480 or WP_001220233.1) or (A15A_RS02535 or WP_001295237.1 or A15A_RS04750).
- Cytidine + ITP(3-) => CMP + H+ + IDP(3-) in the cytosol. ITPcytidine 5-phosphotransferase (EC 2.7.4.14), encoded by (A15A_RS17955 or WP_000125016.1) or (WP_000808352.1 or A15A_RS07995).
- ATP + IDP(3-) <=> ADP + ITP(3-) in the cytosol. Nucleoside-Diphosphate Kinase (ATP:IDP) (EC 2.7.4.6), encoded by A15A_RS09360 or WP_000963837.1.

Subsystem: Nucleotide interconversion